2015_09_22_model (marichards/methanococcus): Archaellin Synthesis
Organism: an organism or community that the file does not name
13 reactions and 14 genes.

- H2O + 2 NAD + UDP-N-acetylglucosamine <=> 3 H+ + 2 NADH + UDP-N-acetyl-D-glucosaminouronate in the cytosol. UDP-N-acetyl-D-glucosamine:NAD+ 6-oxidoreductase (EC 1.1.1.136), encoded by mmp0353. KEGG R00421.
- NAD + UDP-N-acetyl-D-glucosaminouronate <=> NADH + H2 + UDP-2-acetamido-2-deoxy-3-oxo-glucuronate[c0] in the cytosol. UDP-GlcNAcA:NAD+ oxidoreductase, encoded by mmp0352.
- L-Glutamate + UDP-2-acetamido-2-deoxy-3-oxo-glucuronate[c0] <=> 2-Oxoglutarate + UDP-2-acetamido-3-amino-2,3-dideoxy-glucuronate[c0] in the cytosol. UDP-GlcNAC(3keto)A aminase, encoded by mmp0351.
- Acetyl-CoA + UDP-2-acetamido-3-amino-2,3-dideoxy-glucuronate[c0] <=> H+ + CoA + UDP-2,3-diacetamido-2,3-dideoxy-glucuronate[c0] in the cytosol. UDP-GlcNAc(3NH2)A N-acetylase, encoded by mmp0350.
- UDP-2,3-diacetamido-2,3-dideoxy-glucuronate[c0] <=> UDP-2,3-diacetamido-2,3-dideoxy-mannuronate[c0] in the cytosol. UDP-GlcNAc(3NAc)A epimerase, encoded by mmp0357.
- H2O + L-Glutamine + UDP-2,3-diacetamido-2,3-dideoxy-mannuronate[c0] <=> L-Glutamate + UDP-3-acetamido-2,3-diaminomannuronate[c0] in the cytosol. UDP-ManNAcA aminotransferase, encoded by mmp1081 and mmp1082 and mmp1083.
- UDP-3-acetamido-2,3-diaminomannuronate[c0] + Lipid_disaccharide[c0] <=> Lipid_trisaccharide[c0] in the cytosol. ManNAc3NAmA glycosyltransferase, encoded by mmp1080.
- NDP-2-acetamino-2,4-dideoxy-5-O-methyl-hexos-5-ulo-1,5-pyranose[c0] + Lipid_trisaccharide[c0] <=> Lipid_tetrasaccharide[c0] in the cytosol. NDP-2-acetamino-2,4-dideoxy-5-O-methyl-hexos-5-ulo-1,5-pyranose glycosyltransferase, encoded by mmp1088.
- L-Threonine + Lipid_tetrasaccharide[c0] <=> Lipid tetrasaccharide Thr[c0] in the cytosol. Tetrasaccharide oligosaccharyltransferase, encoded by mmp1084.
- UDP-2,3-diacetamido-2,3-dideoxy-glucuronate[c0] + Lipid_monosaccharide[c0] <=> Lipid_disaccharide[c0] in the cytosol. GlcNAc3NAcA glycosyltransferase, encoded by mmp1079.
- NDP-2-acetamino-2,4-dideoxy-5-O-methyl-hexos-5-ulo-1,5-pyranose[c0] <=> NDP-(5S)-2-acetamido-2,4-dideoxy-5-O-methyl-alpha-L-erythro-hexos-5-ulo-1,5-pyranose[c0] in the cytosol. NDP-2-acetamino-2,4-dideoxy-5-O-methyl-hexos-5-ulo-1,5-pyranose methyltransferase, encoded by mmp1085.
- Lipid tetrasaccharide Thr[e0] + Flagellin[e0] <=> Archaellin[e0] in the extracellular space. Tetrasaccharide oligosaccharyltransferase, encoded by mmp1424.
- UDP-N-acetyl-D-galactosamine + Membrane_lipid[c0] <=> Lipid_monosaccharide[c0] in the cytosol. GalNAc glycosyltransferase, no gene assigned.